One subsystem of blankName (saracardoso/Metabolic_Models), a genome-scale metabolic model of Homo sapiens: 19 reactions and 15 genes.

1. MAR04715, EC 2.7.1.33, 2.7.1.34
   ATP + pantetheine -> ADP + H+ + phosphopantetheine  (mitochondria)
   Genes: PANK3 or PANK2 or PANK1 or PANK4
   Evidence: PMID 13163064, 15105273, 15659606 Closed in the default model.

2. MAR04734, EC 2.7.7.3
   ATP + H+ + phosphopantetheine -> dephospho-CoA + PPi  (mitochondria)
   Genes: COASY
   Evidence: PMID 11923312, 11994049, 13163064, 15893380

3. MAR04058, EC 2.7.1.24
   ATP + dephospho-CoA -> ADP + CoA + H+  (mitochondria)
   Genes: COASY
   Evidence: PMID 11923312, 11994049, 13163064, 15893380

4. MAR04731, EC 2.7.1.33
   (R)-4-phosphopantothenoyl-cysteine + ADP + H+ <-> ATP + N-pantothenoylcysteine  (mitochondria)
   Genes: PANK3 or PANK2 or PANK1 or PANK4
   Evidence: PMID 10625688, 13630913, 15105273, 15659606, 16040613

5. MAR04733, EC 4.1.1.36
   (R)-4-phosphopantothenoyl-cysteine + H+ -> CO2 + phosphopantetheine  (mitochondria)
   Genes: PPCDC
   Evidence: PMID 11923312, 13630913, 15893380, 4459135, 6061681

6. MAR07731, EC 3.1.3.2
   CoA + H2O -> dephospho-CoA + Pi  (lysosome)
   Genes: ACP2 Closed in the default model.

7. MAR03871, EC 2.7.1.24
   ATP + dephospho-CoA -> ADP + CoA + H+  (cytosol)
   Genes: COASY
   Evidence: PMID 11923312, 11994049, 13163064, 15893380

8. MAR04498, EC 3.1.4.14
   [ACP] + H2O -> apo-[ACP] + H+ + phosphopantetheine  (cytosol)
   Evidence: PMID 220505, 5671058

9. MAR04500, EC 2.7.8.-
   apo-[ACP] + CoA -> [ACP] + H+ + PAP  (cytosol)
   Genes: AASDHPPT
   Evidence: PMID 12815048, 4561013

10. MAR04727, EC 2.7.7.3
   ATP + H+ + phosphopantetheine <-> dephospho-CoA + PPi  (cytosol)
   Genes: COASY
   Evidence: PMID 11923312, 11994049, 13163064, 15893380

11. MAR04732, EC 3.6.1.9
   dephospho-CoA + H2O -> AMP + 2 H+ + phosphopantetheine  (cytosol)
   Genes: ENPP3 or ENPP1
   Evidence: PMID 11579996, 11946484 Closed in the default model.

12. MAR08792
   H2O + phosphopantetheine -> pantetheine + Pi  (cytosol) Closed in the default model.

13. MAR04714, EC 2.7.1.33, 2.7.1.34
   ATP + pantetheine -> ADP + H+ + phosphopantetheine  (cytosol)
   Genes: PANK3 or PANK2 or PANK1 or PANK4
   Evidence: PMID 13163064, 15105273, 15659606

14. MAR04717, EC 3.5.1.92
   H2O + pantetheine -> cysteamine + pantothenate  (cytosol)
   Genes: VNN1 or VNN2
   Evidence: PMID 13163064 Closed in the default model.

15. MAR04718, EC 2.7.1.33
   ATP + pantothenate -> ADP + D-4-phosphopantothenate + H+  (cytosol)
   Genes: PANK3 or PANK2 or PANK1 or PANK4
   Evidence: PMID 10625688, 11923312, 13630913, 15105273, 15659606, 15893380, 16040613, 17242360, 2995137, 2999132, 4337331, 7084227

16. MAR04723, EC 6.3.2.5
   CTP + cysteine + D-4-phosphopantothenate -> (R)-4-phosphopantothenoyl-cysteine + CMP + H+ + PPi  (cytosol)
   Genes: PPCS
   Evidence: PMID 11923312, 12906824, 15893380

17. MAR04725, EC 4.1.1.36
   (R)-4-phosphopantothenoyl-cysteine + H+ -> CO2 + phosphopantetheine  (cytosol)
   Genes: PPCDC
   Evidence: PMID 11923312, 13630913, 15893380, 4459135, 6061681

18. MAR04730, EC 2.7.1.33
   (R)-4-phosphopantothenoyl-cysteine + ADP + H+ <-> ATP + N-pantothenoylcysteine  (cytosol)
   Genes: PANK3 or PANK2 or PANK1 or PANK4
   Evidence: PMID 10625688, 13630913, 15105273, 15659606, 16040613

19. MAR04716, EC 4.1.1.30
   H+ + N-pantothenoylcysteine -> CO2 + pantetheine  (cytosol)
   Genes: GCDH or SYCE2
   Evidence: PMID 13163064

Subsystem: Pantothenate and CoA biosynthesis